Transport, extracellular in Clostridium clostridioforme 90B1 (part 1 of 4)
Subsystem of AGORA2 Clostridium clostridioforme 90B1, a genome-scale metabolic model of Clostridium clostridioforme 90B1, version 2.01. It holds 487 reactions and 308 genes.

1. Glucuronate transport in via proton symport (in),1-hydroxy S-ibuprofen-glucuronide (1HIBUPGLU_St2)
   1-hydroxy S-ibuprofen-glucuronide [extracellular space] + H+ [extracellular space] -> 1-hydroxy S-ibuprofen-glucuronide [cytosol] + H+ [cytosol]

2. beta-glucuronidase reaction product export,1-hydroxy S-ibuprofen (1HIBUP_Ste)
   1-hydroxy S-ibuprofen [cytosol] -> 1-hydroxy S-ibuprofen [extracellular space]

3. Glucuronate transport in via proton symport 1-OH-midazolam-glucuronide (1HMDGLUCt2)
   1-OH-midazolam-glucuronide [extracellular space] + H+ [extracellular space] -> 1-OH-midazolam-glucuronide [cytosol] + H+ [cytosol]

4. beta-glucuronidase reaction product export 1-OH-midazolam (1OHMDZte)
   1-OH-midazolam [cytosol] -> 1-OH-midazolam [extracellular space]

5. Glucuronate transport in via proton symport 2-hydroxy-atorvastatin-acyl-glucuronide (2HATVACIDGLUCt2)
   2-hydroxy-atorvastatin-acyl-glucuronide [extracellular space] + H+ [extracellular space] -> 2-hydroxy-atorvastatin-acyl-glucuronide [cytosol] + H+ [cytosol]

6. beta-glucuronidase reaction product export 2-hydroxy-atorvastatin-acid / ortho-hydroxy-atorvastatin acid (2HATVACIDte)
   2-hydroxy-atorvastatin-acid / ortho-hydroxy-atorvastatin acid [cytosol] -> 2-hydroxy-atorvastatin-acid / ortho-hydroxy-atorvastatin acid [extracellular space]

7. Glucuronate transport in via proton symport 2-hydroxy-atorvastatin-lactone-glucuronide (2HATVLACGLUCt2)
   2-hydroxy-atorvastatin-lactone-glucuronide [extracellular space] + H+ [extracellular space] -> 2-hydroxy-atorvastatin-lactone-glucuronide [cytosol] + H+ [cytosol]

8. beta-glucuronidase reaction product export 2-hydroxy-atorvastatin-lactone / ortho-hydroxy-atorvastatin lactone (2HATVLACte)
   2-hydroxy-atorvastatin-lactone / ortho-hydroxy-atorvastatin lactone [cytosol] -> 2-hydroxy-atorvastatin-lactone / ortho-hydroxy-atorvastatin lactone [extracellular space]

9. Glucuronate transport in via proton symport (in),2-hydroxy S-ibuprofen-glucuronide (2HIBUPGLU_St2)
   2-hydroxy S-ibuprofen-glucuronide [extracellular space] + H+ [extracellular space] -> 2-hydroxy S-ibuprofen-glucuronide [cytosol] + H+ [cytosol]

10. beta-glucuronidase reaction product export,2-hydroxy-S-ibuprofen (2HIBUP_Ste)
   2-hydroxy-S-ibuprofen [cytosol] -> 2-hydroxy-S-ibuprofen [extracellular space]

11. Glucuronate transport in via proton symport 2-Hydroxy Carbamazepine Glucuronide (2OH_CBZ_GLCt2)
   2-Hydroxy Carbamazepine Glucuronide [extracellular space] + H+ [extracellular space] -> 2-Hydroxy Carbamazepine Glucuronide [cytosol] + H+ [cytosol]

12. beta-glucuronidase reaction product export 2-Hydroxycarbamazepine (2OH_CBZte)
   2-Hydroxycarbamazepine [cytosol] -> 2-Hydroxycarbamazepine [extracellular space]

13. Glucuronate transport in via proton symport 2-Hydroxymetronidazole Glucuronide (2OH_MTZ_GLCt2)
   2-Hydroxymetronidazole Glucuronide [extracellular space] + H+ [extracellular space] -> 2-Hydroxymetronidazole Glucuronide [cytosol] + H+ [cytosol]

14. beta-glucuronidase reaction product export 2-Hydroxymetronidazole (2OH_MTZte)
   2-Hydroxymetronidazole [cytosol] -> 2-Hydroxymetronidazole [extracellular space]

15. Glucuronate transport in via proton symport (in),3-hydroxy S-ibuprofen-glucuronide (3HIBUPGLU_St2)
   3-hydroxy S-ibuprofen-glucuronide [extracellular space] + H+ [extracellular space] -> 3-hydroxy S-ibuprofen-glucuronide [cytosol] + H+ [cytosol]

16. beta-glucuronidase reaction product export,3-hydroxy S-ibuprofen (3HIBUP_Ste)
   3-hydroxy S-ibuprofen [cytosol] -> 3-hydroxy S-ibuprofen [extracellular space]

17. beta-glucuronidase reaction product export 3-methoxy-acetaminophen (3MEACMPte)
   3-methoxy-acetaminophen [cytosol] -> 3-methoxy-acetaminophen [extracellular space]

18. Glucuronate transport in via proton symport 3-Hydroxy Carbamazepine Glucuronide (3OH_CBZ_GLCt2)
   3-Hydroxy Carbamazepine Glucuronide [extracellular space] + H+ [extracellular space] -> 3-Hydroxy Carbamazepine Glucuronide [cytosol] + H+ [cytosol]

19. beta-glucuronidase reaction product export 3-Hydroxycarbamazepine (3OH_CBZte)
   3-Hydroxycarbamazepine [cytosol] -> 3-Hydroxycarbamazepine [extracellular space]

20. Glucuronate transport in via proton symport 3-Hydroxydesloratadine Glucuronide (3OH_DLOR_GLCt2)
   3-Hydroxydesloratadine Glucuronide [extracellular space] + H+ [extracellular space] -> 3-Hydroxydesloratadine Glucuronide [cytosol] + H+ [cytosol]

21. beta-glucuronidase reaction product export 3-Hydroxydesloratadine (3OH_DLORte)
   3-Hydroxydesloratadine [cytosol] -> 3-Hydroxydesloratadine [extracellular space]

22. Glucuronate transport in via proton symport 3-Hydroxy N-Desethylamiodarone Glucuronide (3-Hydroxy_MDEA_Glc) (M15) (3OH_MDEA_GLCt2)
   3-Hydroxy N-Desethylamiodarone Glucuronide (3-Hydroxy_MDEA_Glc) (M15) [extracellular space] + H+ [extracellular space] -> 3-Hydroxy N-Desethylamiodarone Glucuronide (3-Hydroxy_MDEA_Glc) (M15) [cytosol] + H+ [cytosol]

23. beta-glucuronidase reaction product export 3-Hydroxy N-Desethylamiodarone (3-Hydroxy_MDEA) (M8) (3OH_MDEAte)
   3-Hydroxy N-Desethylamiodarone (3-Hydroxy_MDEA) (M8) [cytosol] -> 3-Hydroxy N-Desethylamiodarone (3-Hydroxy_MDEA) (M8) [extracellular space]

24. Glucuronate transport in via proton symport 3-Hydroxymorphinan O-Glucuronide (3OH_MXN_GLCt2)
   3-Hydroxymorphinan O-Glucuronide [extracellular space] + H+ [extracellular space] -> 3-Hydroxymorphinan O-Glucuronide [cytosol] + H+ [cytosol]

25. beta-glucuronidase reaction product export 3-Hydroxymorphinan (3OH_MXNte)
   3-Hydroxymorphinan [cytosol] -> 3-Hydroxymorphinan [extracellular space]

26. Glucuronate transport in via proton symport 4-Dehydroxytempol 1-O-Glucuronide (4DH_TPNO_1GLCt2)
   4-Dehydroxytempol 1-O-Glucuronide [extracellular space] + H+ [extracellular space] -> 4-Dehydroxytempol 1-O-Glucuronide [cytosol] + H+ [cytosol]

27. beta-glucuronidase reaction product export 4-Dehydroxytempol (4DH_TPNOte)
   4-Dehydroxytempol [cytosol] -> 4-Dehydroxytempol [extracellular space]

28. Glucuronate transport in via proton symport 4-OH-midazolam-glucuronide (4HMDGLUCt2)
   4-OH-midazolam-glucuronide [extracellular space] + H+ [extracellular space] -> 4-OH-midazolam-glucuronide [cytosol] + H+ [cytosol]

29. beta-glucuronidase reaction product export 4-OH-midazolam (4OHMDZte)
   4-OH-midazolam [cytosol] -> 4-OH-midazolam [extracellular space]

30. Glucuronate transport in via proton symport 4-Hydroxydiclofenac Glucuronide (4OH_DCF_GLCt2)
   4-Hydroxydiclofenac Glucuronide [extracellular space] + H+ [extracellular space] -> 4-Hydroxydiclofenac Glucuronide [cytosol] + H+ [cytosol]

31. beta-glucuronidase reaction product export 4-Hydroxydiclofenac (4OH_DCFte)
   4-Hydroxydiclofenac [cytosol] -> 4-Hydroxydiclofenac [extracellular space]

32. Glucuronate transport in via proton symport 4-Hydroxybenzyl Ketoprofen Glucuronide (4OH_KP_GLCt2)
   4-Hydroxybenzyl Ketoprofen Glucuronide [extracellular space] + H+ [extracellular space] -> 4-Hydroxybenzyl Ketoprofen Glucuronide [cytosol] + H+ [cytosol]

33. beta-glucuronidase reaction product export 4-Hydroxybenzyl Ketoprofen (4OH_KPte)
   4-Hydroxybenzyl Ketoprofen [cytosol] -> 4-Hydroxybenzyl Ketoprofen [extracellular space]

34. Glucuronate transport in via proton symport 4-Hydroxy Levamisole Glucuronide (4OH_LEVOLE_GLCt2)
   4-Hydroxy Levamisole Glucuronide [extracellular space] + H+ [extracellular space] -> 4-Hydroxy Levamisole Glucuronide [cytosol] + H+ [cytosol]

35. beta-glucuronidase reaction product export 4-Hydroxy Levamisole (M1) (4OH_LEVOLEte)
   4-Hydroxy Levamisole (M1) [cytosol] -> 4-Hydroxy Levamisole (M1) [extracellular space]

36. Glucuronate transport in via proton symport 4-Hydroxymethamphetamine Glucuronide (4OH_METH_GLCt2)
   4-Hydroxymethamphetamine Glucuronide [extracellular space] + H+ [extracellular space] -> 4-Hydroxymethamphetamine Glucuronide [cytosol] + H+ [cytosol]

37. beta-glucuronidase reaction product export 4-Hydroxymethamphetamine (4OH_METHte)
   4-Hydroxymethamphetamine [cytosol] -> 4-Hydroxymethamphetamine [extracellular space]

38. Glucuronate transport in via proton symport 4-Hydroxypropranolol Glucuronide (4OH_PROPL_GLCt2)
   4-Hydroxypropranolol Glucuronide [extracellular space] + H+ [extracellular space] -> 4-Hydroxypropranolol Glucuronide [cytosol] + H+ [cytosol]

39. beta-glucuronidase reaction product export 4-Hydroxypropanolol (4OH_PROPLte)
   4-Hydroxypropanolol [cytosol] -> 4-Hydroxypropanolol [extracellular space]

40. Glucuronate transport in via proton symport 4-Hydroxy Triazolam Glucuronide (4OH_TRZ_GLCt2)
   4-Hydroxy Triazolam Glucuronide [extracellular space] + H+ [extracellular space] -> 4-Hydroxy Triazolam Glucuronide [cytosol] + H+ [cytosol]

41. beta-glucuronidase reaction product export 4-Hydroxytriazolam (4OH_TRZte)
   4-Hydroxytriazolam [cytosol] -> 4-Hydroxytriazolam [extracellular space]

42. Glucuronate transport in via proton symport 4-Hydroxyvoriconazole Glucuronide (4OH_VCZ_GLCt2)
   4-Hydroxyvoriconazole Glucuronide [extracellular space] + H+ [extracellular space] -> 4-Hydroxyvoriconazole Glucuronide [cytosol] + H+ [cytosol]

43. beta-glucuronidase reaction product export 4-Hydroxyvoriconazole (4OH_VCZte)
   4-Hydroxyvoriconazole [cytosol] -> 4-Hydroxyvoriconazole [extracellular space]

44. Glucuronate transport in via proton symport 5-hydroxy-fluvastatin-glucuronide (5OHFVSGLUt2)
   5-hydroxy-fluvastatin-glucuronide [extracellular space] + H+ [extracellular space] -> 5-hydroxy-fluvastatin-glucuronide [cytosol] + H+ [cytosol]

45. beta-glucuronidase reaction product export 5-hydroxy-fluvastatin (5OHFVSte)
   5-hydroxy-fluvastatin [cytosol] -> 5-hydroxy-fluvastatin [extracellular space]

46. Glucuronate transport in via proton symport 5-Hydroxy-Sulfapyridine-O-Glucuronide (5OH_SULFP_GLCt2)
   5-Hydroxy-Sulfapyridine-O-Glucuronide [extracellular space] + H+ [extracellular space] -> 5-Hydroxy-Sulfapyridine-O-Glucuronide [cytosol] + H+ [cytosol]

47. beta-glucuronidase reaction product export 5-Hydroxy-Sulfapyridine (5OH_SULFPte)
   5-Hydroxy-Sulfapyridine [cytosol] -> 5-Hydroxy-Sulfapyridine [extracellular space]

48. Glucuronate transport in via proton symport 6-beta-OH-gliclazide-glucuronide (6BHGLZGLCt2)
   6-beta-OH-gliclazide-glucuronide [extracellular space] + H+ [extracellular space] -> 6-beta-OH-gliclazide-glucuronide [cytosol] + H+ [cytosol]

49. beta-glucuronidase reaction product export 6-beta-OH-gliclazide (6BHGLZte)
   6-beta-OH-gliclazide [cytosol] -> 6-beta-OH-gliclazide [extracellular space]

50. Glucuronate transport in via proton symport 6-hydroxy-fluvastatin-glucuronide (6OHFVSGLUt2)
   6-hydroxy-fluvastatin-glucuronide [extracellular space] + H+ [extracellular space] -> 6-hydroxy-fluvastatin-glucuronide [cytosol] + H+ [cytosol]

51. beta-glucuronidase reaction product export 6-hydroxy-fluvastatin (6OHFVSte)
   6-hydroxy-fluvastatin [cytosol] -> 6-hydroxy-fluvastatin [extracellular space]

52. Glucuronate transport in via proton symport (in),7-beta-OH-gliclazide-glucuronide (7BHGLZGLCt2)
   7-beta-OH-gliclazide-glucuronide [extracellular space] + H+ [extracellular space] -> 7-beta-OH-gliclazide-glucuronide [cytosol] + H+ [cytosol]

53. beta-glucuronidase reaction product export,7-beta-OH-gliclazide (7BHGLZte)
   7-beta-OH-gliclazide [cytosol] -> 7-beta-OH-gliclazide [extracellular space]

54. Glucuronate transport in via proton symport 7-hydroxy-Efavirenz Glucuronide (7OH_EFV_GLCt2)
   7-hydroxy-Efavirenz Glucuronide [extracellular space] + H+ [extracellular space] -> 7-hydroxy-Efavirenz Glucuronide [cytosol] + H+ [cytosol]

55. beta-glucuronidase reaction product export 7-hydroxy-Efavirenz (7OH_EFVte)
   7-hydroxy-Efavirenz [cytosol] -> 7-hydroxy-Efavirenz [extracellular space]

56. Glucuronate transport in via proton symport 8 14-Dihydroxyefavirenz Glucuronide (814DIOH_EFV_GLCt2)
   8,14-Dihydroxyefavirenz Glucuronide [extracellular space] + H+ [extracellular space] -> 8,14-Dihydroxyefavirenz Glucuronide [cytosol] + H+ [cytosol]

57. beta-glucuronidase reaction product export 8 14-Dihydroxyefavirenz (814DIOH_EFVte)
   8,14-Dihydroxyefavirenz [cytosol] -> 8,14-Dihydroxyefavirenz [extracellular space]

58. Glucuronate transport in via proton symport 8-hydroxy-Efavirenz Glucuronide (8OH_EFV_GLCt2)
   8-hydroxy-Efavirenz Glucuronide [extracellular space] + H+ [extracellular space] -> 8-hydroxy-Efavirenz Glucuronide [cytosol] + H+ [cytosol]

59. beta-glucuronidase reaction product export 8-hydroxy-Efavirenz (8OH_EFVte)
   8-hydroxy-Efavirenz [cytosol] -> 8-hydroxy-Efavirenz [extracellular space]

60. Acetaldehyde Reversible Transport (ACALDt)
   Acetaldehyde [extracellular space] <-> Acetaldehyde [cytosol]
   MetaNetX MNXR95212

61. N-Acetyl-D-glucosamine transport via PEP:Pyr PTS (ACGApts), EC 2.7.1.69
   N-acetyl-D-glucosamine [extracellular space] + Phosphoenolpyruvate [cytosol] -> N-acetyl-D-glucosamine 6-phosphate(2-) [cytosol] + Pyruvate [cytosol]
   Genes: HMPREF1086_RS05490 and HMPREF1086_RS05490 and unknown gene and HMPREF1086_RS05465
   MetaNetX MNXR81468

62. Glucuronate transport in via proton symport Acetaminophen glucuronide (ACMPGLUt2)
   Acetaminophen glucuronide [extracellular space] + H+ [extracellular space] -> Acetaminophen glucuronide [cytosol] + H+ [cytosol]

63. Glucuronate transport in via proton symport Acetaminophen Glucuronide (ACMP_GLCt2)
   Acetaminophen Glucuronide [extracellular space] + H+ [extracellular space] -> Acetaminophen Glucuronide [cytosol] + H+ [cytosol]

64. beta-glucuronidase reaction product export Acetaminophen (ACMPte)
   acetaminophen/ paracetamol [cytosol] -> acetaminophen/ paracetamol [extracellular space]

65. Glucuronate transport in via proton symport Acetyl 4-Aminobenzoylglycine Glucuronide (AC_AMN_B_GLY_GLCt2)
   Acetyl 4-Aminobenzoylglycine Glucuronide [extracellular space] + H+ [extracellular space] -> Acetyl 4-Aminobenzoylglycine Glucuronide [cytosol] + H+ [cytosol]

66. beta-glucuronidase reaction product export Acetyl 4-Aminobenzoylglycine (AC_AMN_B_GLYte)
   Acetyl 4-Aminobenzoylglycine [cytosol] -> Acetyl 4-Aminobenzoylglycine [extracellular space]

67. acetate transporter (ACtr)
   Acetate [extracellular space] <-> Acetate [cytosol]

68. Adenosylcobalamin transport via ABC system (ADOCBLabc)
   Adenosylcobalamin [extracellular space] + ATP [cytosol] + H2O [cytosol] -> Adenosylcobalamin [cytosol] + ADP [cytosol] + H+ [cytosol] + phosphate [cytosol]
   Genes: 999409.3.1338_54.peg or 999409.3.1339_56.peg or 999409.3.1340_55.peg or 999409.3.3287_55.peg
   MetaNetX MNXR79875

69. L-alanyl-L-aspartate transport via ABC system (ALAASPabc)
   L-alanyl-L-aspartate [extracellular space] + ATP [cytosol] + H2O [cytosol] -> ADP [cytosol] + L-alanyl-L-aspartate [cytosol] + H+ [cytosol] + phosphate [cytosol]
   Genes: (HMPREF1086_RS10750 or HMPREF1086_RS12580 or HMPREF1086_RS10810 or HMPREF1086_RS22355 or HMPREF1086_RS22070 or HMPREF1086_RS12490 or HMPREF1086_RS24345) or (HMPREF1086_RS12570 or HMPREF1086_RS24335 or HMPREF1086_RS10820) or (HMPREF1086_RS24410 or HMPREF1086_RS10815 or HMPREF1086_RS12495 or HMPREF1086_RS22065 or HMPREF1086_RS10755 or HMPREF1086_RS24340 or HMPREF1086_RS22350 or HMPREF1086_RS12585) or (HMPREF1086_RS10770 or HMPREF1086_RS25100) or (HMPREF1086_RS24395 or HMPREF1086_RS12590 or HMPREF1086_RS22360 or HMPREF1086_RS12485 or HMPREF1086_RS22050 or HMPREF1086_RS16895 or HMPREF1086_RS10805 or HMPREF1086_RS24325)
   MetaNetX MNXR66728

70. L-alanyl-L-glutamine transport via ABC system (ALAGLNabc)
   L-alanyl-L-glutamine [extracellular space] + ATP [cytosol] + H2O [cytosol] -> ADP [cytosol] + L-alanyl-L-glutamine [cytosol] + H+ [cytosol] + phosphate [cytosol]
   Genes: (HMPREF1086_RS10810 or HMPREF1086_RS22355 or HMPREF1086_RS10750 or HMPREF1086_RS12580 or HMPREF1086_RS24345 or HMPREF1086_RS22070 or HMPREF1086_RS12490) or (HMPREF1086_RS12570 or HMPREF1086_RS24335 or HMPREF1086_RS10820) or (HMPREF1086_RS12585 or HMPREF1086_RS24340 or HMPREF1086_RS22350 or HMPREF1086_RS10815 or HMPREF1086_RS10755 or HMPREF1086_RS12495 or HMPREF1086_RS22065 or HMPREF1086_RS24410) or (HMPREF1086_RS10770 or HMPREF1086_RS25100) or (HMPREF1086_RS24395 or HMPREF1086_RS12485 or HMPREF1086_RS22360 or HMPREF1086_RS12590 or HMPREF1086_RS22050 or HMPREF1086_RS16895 or HMPREF1086_RS24325 or HMPREF1086_RS10805)
   MetaNetX MNXR66733

71. L-alanyl-L-glutamate transport via ABC system (ALAGLUabc)
   L-alanyl-L-glutamate [extracellular space] + ATP [cytosol] + H2O [cytosol] -> ADP [cytosol] + L-alanyl-L-glutamate [cytosol] + H+ [cytosol] + phosphate [cytosol]
   Genes: (HMPREF1086_RS12580 or HMPREF1086_RS10750 or HMPREF1086_RS22355 or HMPREF1086_RS10810 or HMPREF1086_RS12490 or HMPREF1086_RS22070 or HMPREF1086_RS24345) or (HMPREF1086_RS12570 or HMPREF1086_RS24335 or HMPREF1086_RS10820) or (HMPREF1086_RS22350 or HMPREF1086_RS24340 or HMPREF1086_RS12585 or HMPREF1086_RS24410 or HMPREF1086_RS10755 or HMPREF1086_RS22065 or HMPREF1086_RS12495 or HMPREF1086_RS10815) or (HMPREF1086_RS25100 or HMPREF1086_RS10770) or (HMPREF1086_RS12485 or HMPREF1086_RS22360 or HMPREF1086_RS12590 or HMPREF1086_RS24395 or HMPREF1086_RS24325 or HMPREF1086_RS10805 or HMPREF1086_RS22050 or HMPREF1086_RS16895)
   MetaNetX MNXR27782

72. L-alanylglycine transport via ABC system (ALAGLYabc)
   L-alanylglycine [extracellular space] + ATP [cytosol] + H2O [cytosol] -> ADP [cytosol] + L-alanylglycine [cytosol] + H+ [cytosol] + phosphate [cytosol]
   Genes: (HMPREF1086_RS12490 or HMPREF1086_RS22070 or HMPREF1086_RS24345 or HMPREF1086_RS12580 or HMPREF1086_RS10750 or HMPREF1086_RS22355 or HMPREF1086_RS10810) or (HMPREF1086_RS24335 or HMPREF1086_RS10820 or HMPREF1086_RS12570) or (HMPREF1086_RS24340 or HMPREF1086_RS22350 or HMPREF1086_RS12585 or HMPREF1086_RS24410 or HMPREF1086_RS12495 or HMPREF1086_RS10755 or HMPREF1086_RS22065 or HMPREF1086_RS10815) or (HMPREF1086_RS25100 or HMPREF1086_RS10770) or (HMPREF1086_RS22050 or HMPREF1086_RS16895 or HMPREF1086_RS24325 or HMPREF1086_RS10805 or HMPREF1086_RS24395 or HMPREF1086_RS12485 or HMPREF1086_RS12590 or HMPREF1086_RS22360)
   MetaNetX MNXR66734

73. L-alanyl-L-histidine transport via ABC system (ALAHISabc)
   L-alanyl-L-histidine [extracellular space] + ATP [cytosol] + H2O [cytosol] -> ADP [cytosol] + L-alanyl-L-histidine [cytosol] + H+ [cytosol] + phosphate [cytosol]
   Genes: (HMPREF1086_RS24345 or HMPREF1086_RS22070 or HMPREF1086_RS12490 or HMPREF1086_RS10810 or HMPREF1086_RS22355 or HMPREF1086_RS10750 or HMPREF1086_RS12580) or (HMPREF1086_RS10820 or HMPREF1086_RS24335 or HMPREF1086_RS12570) or (HMPREF1086_RS12585 or HMPREF1086_RS22350 or HMPREF1086_RS24340 or HMPREF1086_RS10755 or HMPREF1086_RS12495 or HMPREF1086_RS22065 or HMPREF1086_RS10815 or HMPREF1086_RS24410) or (HMPREF1086_RS10770 or HMPREF1086_RS25100) or (HMPREF1086_RS24395 or HMPREF1086_RS12485 or HMPREF1086_RS22360 or HMPREF1086_RS12590 or HMPREF1086_RS16895 or HMPREF1086_RS22050 or HMPREF1086_RS24325 or HMPREF1086_RS10805)
   MetaNetX MNXR66735

74. L-alanyl-L-leucine transport via ABC system (ALALEUabc)
   L-alanyl-L-leucine [extracellular space] + ATP [cytosol] + H2O [cytosol] -> ADP [cytosol] + L-alanyl-L-leucine [cytosol] + H+ [cytosol] + phosphate [cytosol]
   Genes: (HMPREF1086_RS12580 or HMPREF1086_RS10750 or HMPREF1086_RS22355 or HMPREF1086_RS10810 or HMPREF1086_RS12490 or HMPREF1086_RS22070 or HMPREF1086_RS24345) or (HMPREF1086_RS24335 or HMPREF1086_RS10820 or HMPREF1086_RS12570) or (HMPREF1086_RS22350 or HMPREF1086_RS24340 or HMPREF1086_RS12585 or HMPREF1086_RS24410 or HMPREF1086_RS10815 or HMPREF1086_RS10755 or HMPREF1086_RS22065 or HMPREF1086_RS12495) or (HMPREF1086_RS25100 or HMPREF1086_RS10770) or (HMPREF1086_RS24325 or HMPREF1086_RS10805 or HMPREF1086_RS22050 or HMPREF1086_RS16895 or HMPREF1086_RS12485 or HMPREF1086_RS22360 or HMPREF1086_RS12590 or HMPREF1086_RS24395)
   MetaNetX MNXR66736

75. L-alanyl-L-threonine transport via ABC system (ALATHRabc)
   L-alanyl-L-threonine [extracellular space] + ATP [cytosol] + H2O [cytosol] -> ADP [cytosol] + L-alanyl-L-threonine [cytosol] + H+ [cytosol] + phosphate [cytosol]
   Genes: (HMPREF1086_RS22070 or HMPREF1086_RS12490 or HMPREF1086_RS24345 or HMPREF1086_RS10750 or HMPREF1086_RS12580 or HMPREF1086_RS10810 or HMPREF1086_RS22355) or (HMPREF1086_RS24335 or HMPREF1086_RS10820 or HMPREF1086_RS12570) or (HMPREF1086_RS24410 or HMPREF1086_RS10815 or HMPREF1086_RS12495 or HMPREF1086_RS10755 or HMPREF1086_RS22065 or HMPREF1086_RS22350 or HMPREF1086_RS24340 or HMPREF1086_RS12585) or (HMPREF1086_RS25100 or HMPREF1086_RS10770) or (HMPREF1086_RS10805 or HMPREF1086_RS24325 or HMPREF1086_RS22050 or HMPREF1086_RS16895 or HMPREF1086_RS12590 or HMPREF1086_RS22360 or HMPREF1086_RS12485 or HMPREF1086_RS24395)
   MetaNetX MNXR79909

76. Allatoin transport in via proton symport (ALLTNt2r)
   Allantoin [extracellular space] + H+ [extracellular space] <-> Allantoin [cytosol] + H+ [cytosol]
   Genes: HMPREF1086_RS21825
   MetaNetX MNXR81660

77. Glucuronate transport in via proton symport 4-Hydroxyalprazolam Glucuronide (ALPZ_4OH_GLCt2)
   4-Hydroxyalprazolam Glucuronide [extracellular space] + H+ [extracellular space] -> 4-Hydroxyalprazolam Glucuronide [cytosol] + H+ [cytosol]

78. beta-glucuronidase reaction product export 4-Hydroxyalprazolam (ALPZ_4OHte)
   4-Hydroxyalprazolam [cytosol] -> 4-Hydroxyalprazolam [extracellular space]

79. Glucuronate transport in via proton symport Alpha-Hydroxyalprazolam Glucuronide (ALPZ_AOH_GLCt2)
   Alpha-Hydroxyalprazolam Glucuronide [extracellular space] + H+ [extracellular space] -> Alpha-Hydroxyalprazolam Glucuronide [cytosol] + H+ [cytosol]

80. beta-glucuronidase reaction product export Alpha-Hydroxyalprazolam (ALPZ_AOHte)
   Alpha-Hydroxyalprazolam [cytosol] -> Alpha-Hydroxyalprazolam [extracellular space]

81. Glucuronate transport in via proton symport Desmethylalfentanil Glucuronide (AM14 Glucuronide) (AM14_GLCt2)
   Desmethylalfentanil Glucuronide (AM14 Glucuronide) [extracellular space] + H+ [extracellular space] -> Desmethylalfentanil Glucuronide (AM14 Glucuronide) [cytosol] + H+ [cytosol]

82. beta-glucuronidase reaction product export Desmethylalfentanil (AM14) (AM14te)
   Desmethylalfentanil (AM14) [cytosol] -> Desmethylalfentanil (AM14) [extracellular space]

83. beta-glucuronidase reaction product export AM1c (cyclosporine) (AM1CCSte)
   AM1c (cyclosporine) [cytosol] -> AM1c (cyclosporine) [extracellular space]

84. Glucuronate transport in via proton symport AM1c-glucuronide (cyclosporine) (AM1CGLCt2)
   AM1c-glucuronide (cyclosporine) [extracellular space] + H+ [extracellular space] -> AM1c-glucuronide (cyclosporine) [cytosol] + H+ [cytosol]

85. Glucuronate transport in via proton symport N-(4-Hydroxyphenyl)Propanamide Glucuronide (AM5 Glucuronide) (AM5_GLCt2)
   N-(4-Hydroxyphenyl)Propanamide Glucuronide (AM5 Glucuronide) [extracellular space] + H+ [extracellular space] -> N-(4-Hydroxyphenyl)Propanamide Glucuronide (AM5 Glucuronide) [cytosol] + H+ [cytosol]

86. beta-glucuronidase reaction product export N-(4-Hydroxyphenyl)Propanamide (AM5) (AM5te)
   N-(4-Hydroxyphenyl)Propanamide (AM5) [cytosol] -> N-(4-Hydroxyphenyl)Propanamide (AM5) [extracellular space]

87. Glucuronate transport in via proton symport Desmethylnoralfentanil Glucuronide (AM6 Glucuronide) (AM6_GLCt2)
   Desmethylnoralfentanil Glucuronide (AM6 Glucuronide) [extracellular space] + H+ [extracellular space] -> Desmethylnoralfentanil Glucuronide (AM6 Glucuronide) [cytosol] + H+ [cytosol]

88. beta-glucuronidase reaction product export Desmethylnoralfentanil (AM6) (AM6te)
   Desmethylnoralfentanil (AM6) [cytosol] -> Desmethylnoralfentanil (AM6) [extracellular space]

89. Glucuronate transport in via proton symport Carboxylamiodarone Glucuronide (M19) (AMIO_C_GLCt2)
   Carboxylamiodarone Glucuronide (M19) [extracellular space] + H+ [extracellular space] -> Carboxylamiodarone Glucuronide (M19) [cytosol] + H+ [cytosol]

90. beta-glucuronidase reaction product export Carboxylamiodarone (M12) (AMIO_Cte)
   Carboxylamiodarone (M12) [cytosol] -> Carboxylamiodarone (M12) [extracellular space]

91. Glucuronate transport in via proton symport Amiodarone Glucuronide (M16) (AMIO_GLCt2)
   Amiodarone Glucuronide (M16) [extracellular space] + H+ [extracellular space] -> Amiodarone Glucuronide (M16) [cytosol] + H+ [cytosol]

92. beta-glucuronidase reaction product export Amiodarone (AMIOte)
   Amiodarone [cytosol] -> Amiodarone [extracellular space]

93. Glucuronate transport in via proton symport Amantadine M6 Glucuronide (AMNTD_M6_GLCt2)
   Amantadine M6 Glucuronide [extracellular space] + H+ [extracellular space] -> Amantadine M6 Glucuronide [cytosol] + H+ [cytosol]

94. beta-glucuronidase reaction product export Oxidation Product Of M3 M6 (AMNTD_M6te)
   Oxidation Product Of M3 M6 [cytosol] -> Oxidation Product Of M3 M6 [extracellular space]

95. Glucuronate transport in via proton symport 4-Aminobenzoylglycine Glucuronide (AMN_B_GLY_GLCt2)
   4-Aminobenzoylglycine Glucuronide [extracellular space] + H+ [extracellular space] -> 4-Aminobenzoylglycine Glucuronide [cytosol] + H+ [cytosol]

96. beta-glucuronidase reaction product export 4-Aminobenzoylglycine (AMN_B_GLYte)
   4-Aminobenzoylglycine [cytosol] -> 4-Aminobenzoylglycine [extracellular space]

97. arbutin transport via PEP:Pyr PTS (ARBTpts)
   Arbutin [extracellular space] + Phosphoenolpyruvate [cytosol] -> Arbutin 6-phosphate [cytosol] + Pyruvate [cytosol]
   Genes: (HMPREF1086_RS05480 or HMPREF1086_RS00500 or HMPREF1086_RS17865 or HMPREF1086_RS08795) and HMPREF1086_RS05465 and unknown gene and (HMPREF1086_RS00500 or HMPREF1086_RS05480 or HMPREF1086_RS08795 or HMPREF1086_RS17865) and (HMPREF1086_RS00500 or HMPREF1086_RS05480 or HMPREF1086_RS08795 or HMPREF1086_RS17865)
   MetaNetX MNXR27756

98. L-arabinose transport via ABC system (ARBabc), EC 3.6.3.17
   L-arabinose [extracellular space] + ATP [cytosol] + H2O [cytosol] -> ADP [cytosol] + L-arabinose [cytosol] + H+ [cytosol] + phosphate [cytosol]
   Genes: (HMPREF1086_RS10220 and HMPREF1086_RS02405 and (HMPREF1086_RS02400 or HMPREF1086_RS11700 or HMPREF1086_RS10215 or HMPREF1086_RS11130)) or (HMPREF1086_RS15030 or HMPREF1086_RS13275) or (HMPREF1086_RS01030 or HMPREF1086_RS21145) or (HMPREF1086_RS01035 or HMPREF1086_RS21150) or (HMPREF1086_RS01040 or HMPREF1086_RS21155)
   MetaNetX MNXR774

99. arsenobetaine transport in via proton symport (ARSENBt2)
   Arsenobetaine [extracellular space] + H+ [extracellular space] <-> Arsenobetaine [cytosol] + H+ [cytosol]
   Genes: HMPREF1086_RS06555 or HMPREF1086_RS11950
   MetaNetX MNXR79899

100. beta-glucuronidase reaction product export atorvastatin-acid (ATVACIDte)
   atorvastatin-acid [cytosol] -> atorvastatin-acid [extracellular space]

101. Glucuronate transport in via proton symport atorvastatin-acyl-glucuronide / G2 (ATVACYLGLUCt2)
   atorvastatin-acyl-glucuronide / G2 [extracellular space] + H+ [extracellular space] -> atorvastatin-acyl-glucuronide / G2 [cytosol] + H+ [cytosol]

102. Glucuronate transport in via proton symport atorvastatin-ether-glucuronide -G1 (ATVETHGLUCt2)
   atorvastatin-ether-glucuronide -G1 [extracellular space] + H+ [extracellular space] -> atorvastatin-ether-glucuronide -G1 [cytosol] + H+ [cytosol]

103. Glucuronate transport in via proton symport atorvastatin-lactone-ether-glucuronide / G3 (ATVLACGLUCt2)
   atorvastatin-lactone-ether-glucuronide / G3 [extracellular space] + H+ [extracellular space] -> atorvastatin-lactone-ether-glucuronide / G3 [cytosol] + H+ [cytosol]

104. beta-glucuronidase reaction product export atorvastatin-lactone (ATVLACte)
   atorvastatin-lactone [cytosol] -> atorvastatin-lactone [extracellular space]

105. Glucuronate transport in via proton symport Bis-(P-Hydroxy-Phenyl)-Pyridyl-2-Methane Glucuronide (BHPM_GLCt2)
   Bis-(P-Hydroxy-Phenyl)-Pyridyl-2-Methane Glucuronide [extracellular space] + H+ [extracellular space] -> Bis-(P-Hydroxy-Phenyl)-Pyridyl-2-Methane Glucuronide [cytosol] + H+ [cytosol]

106. beta-glucuronidase reaction product export (Bis-(P-Hydroxyphenyl)-Pyridyl-2-Methane (BHPMte)
   (Bis-(P-Hydroxyphenyl)-Pyridyl-2-Methane [cytosol] -> (Bis-(P-Hydroxyphenyl)-Pyridyl-2-Methane [extracellular space]

107. beta-glucuronidase reaction product export BILR 355 (BILR_355te)
   BILR 355 [cytosol] -> BILR 355 [extracellular space]

108. Glucuronate transport in via proton symport BILR M10 (BILR_M10t2)
   BILR M10 [extracellular space] + H+ [extracellular space] -> BILR M10 [cytosol] + H+ [cytosol]

109. Glucuronate transport in via proton symport BILR M12 (BILR_M12t2)
   BILR M12 [extracellular space] + H+ [extracellular space] -> BILR M12 [cytosol] + H+ [cytosol]

110. beta-glucuronidase reaction product export BILR M14 (BILR_M14te)
   BILR M14 [cytosol] -> BILR M14 [extracellular space]

111. Glucuronate transport in via proton symport BILR M15 (BILR_M15t2)
   BILR M15 [extracellular space] + H+ [extracellular space] -> BILR M15 [cytosol] + H+ [cytosol]

112. Glucuronate transport in via proton symport BILR M16 (BILR_M16t2)
   BILR M16 [extracellular space] + H+ [extracellular space] -> BILR M16 [cytosol] + H+ [cytosol]

113. beta-glucuronidase reaction product export BILR M7 (BILR_M7te)
   BILR M7 [cytosol] -> BILR M7 [extracellular space]

114. Glucuronate transport in via proton symport Bosentan Glucuronide (BSN_GLCt2)
   Bosentan Glucuronide [extracellular space] + H+ [extracellular space] -> Bosentan Glucuronide [cytosol] + H+ [cytosol]

115. beta-glucuronidase reaction product export Bosentan (BSNte)
   Bosentan [cytosol] -> Bosentan [extracellular space]

116. Biotin transport via ABC system (BTNabc)
   ATP [cytosol] + Biotin [extracellular space] + H2O [cytosol] -> ADP [cytosol] + Biotin [cytosol] + H+ [cytosol] + phosphate [cytosol]
   Genes: 999409.3.3014_16.peg or 999409.3.3479_16.peg
   MetaNetX MNXR27598

117. butanesulfonate transport via ABC system (BUTSO3abc)
   ATP [cytosol] + butanesulfonate [extracellular space] + H2O [cytosol] -> ADP [cytosol] + butanesulfonate [cytosol] + H+ [cytosol] + phosphate [cytosol]
   Genes: HMPREF1086_RS25085 and HMPREF1086_RS04050 and HMPREF1086_RS04055
   MetaNetX MNXR55116

118. Glucuronate transport in via proton symport Benzoic Acid Glucuronide (BZ_GLCt2)
   Benzoic Acid Glucuronide [extracellular space] + H+ [extracellular space] -> Benzoic Acid Glucuronide [cytosol] + H+ [cytosol]

119. beta-glucuronidase reaction product export Benzoate (BZte)
   benzoate [cytosol] -> benzoate [extracellular space]

120. Glucuronate transport in via proton symport (in),S-carboxy ibuprofen glucuronide (CARIBUPGLU_St2)
   S-carboxy ibuprofen glucuronide [extracellular space] + H+ [extracellular space] -> S-carboxy ibuprofen glucuronide [cytosol] + H+ [cytosol]

121. beta-glucuronidase reaction product export,S-carboxy ibuprofen (CARIBUP_Ste)
   S-carboxy ibuprofen [cytosol] -> S-carboxy ibuprofen [extracellular space]